One subsystem of bin64.mdl (vicru93/Community-scale-metabolic-modelling-in-AD), a genome-scale metabolic model of an organism or community that the file does not name: 9 reactions and 36 genes.
The model file names no subsystems; reactions are grouped by the subsystem or pathway that their identifiers have in BiGG, VMH, KEGG or MetaCyc, so a group may be only a fragment of its pathway.

1. Pyruvate:carbon-dioxide ligase (ADP-forming), EC 6.4.1.1
   ATP + Pyruvate + H2CO3 ⇌ ADP + Phosphate + Oxaloacetate + H+  (cytosol)
   Genes: (bin64.fa_assembly.RAST.CDS.646_mRNA and bin64.fa_assembly.RAST.CDS.646) or (bin64.fa_assembly.RAST.CDS.539_mRNA and bin64.fa_assembly.RAST.CDS.539)

2. (S)-malate:NAD+ oxidoreductase, EC 1.1.1.299, 1.1.1.37
   NAD + L-Malate ⇌ NADH + Oxaloacetate + H+  (cytosol)
   Genes: bin64.fa_assembly.RAST.CDS.540_mRNA and bin64.fa_assembly.RAST.CDS.540

3. Succinate:CoA ligase (ADP-forming), EC 6.2.1.5
   ATP + CoA + Succinate ⇌ ADP + Phosphate + Succinyl-CoA  (cytosol)
   Genes: bin64.fa_assembly.RAST.CDS.2034 and bin64.fa_assembly.RAST.CDS.548 and bin64.fa_assembly.RAST.CDS.548_mRNA and bin64.fa_assembly.RAST.CDS.547_mRNA and bin64.fa_assembly.RAST.CDS.2416 and bin64.fa_assembly.RAST.CDS.2417_mRNA and bin64.fa_assembly.RAST.CDS.2417 and bin64.fa_assembly.RAST.CDS.2034_mRNA and bin64.fa_assembly.RAST.CDS.547 and bin64.fa_assembly.RAST.CDS.2416_mRNA

4. (S)-malate hydro-lyase (fumarate-forming), EC 4.2.1.2
   L-Malate ⇌ H2O + Fumarate  (cytosol)
   Genes: bin64.fa_assembly.RAST.CDS.550 or bin64.fa_assembly.RAST.CDS.551

5. Isocitrate:NADP+ oxidoreductase (decarboxylating), EC 1.1.1.42
   NADP + Isocitrate ⇌ NADPH + H+ + Oxalosuccinate  (cytosol)
   Genes: bin64.fa_assembly.RAST.CDS.2109 and bin64.fa_assembly.RAST.CDS.2109_mRNA

6. oxalosuccinate carboxy-lyase (2-oxoglutarate-forming), EC 1.1.1.42, 4.1.1.-
   H+ + Oxalosuccinate → CO2 + 2-Oxoglutarate  (cytosol)
   Genes: bin64.fa_assembly.RAST.CDS.2109 and bin64.fa_assembly.RAST.CDS.2109_mRNA

7. 2-oxoglutarate:ferredoxin oxidoreductase (decarboxylating), EC 1.2.7.3
   CoA + 2-Oxoglutarate + 2 Oxidizedferredoxin → CO2 + H+ + Succinyl-CoA + 2 Reducedferredoxin  (cytosol)
   Genes: bin64.fa_assembly.RAST.CDS.1073 and bin64.fa_assembly.RAST.CDS.2068 and bin64.fa_assembly.RAST.CDS.2803 and bin64.fa_assembly.RAST.CDS.1072 and bin64.fa_assembly.RAST.CDS.620 and bin64.fa_assembly.RAST.CDS.2801 and bin64.fa_assembly.RAST.CDS.1071 and bin64.fa_assembly.RAST.CDS.2069 and bin64.fa_assembly.RAST.CDS.2071 and bin64.fa_assembly.RAST.CDS.2070 and bin64.fa_assembly.RAST.CDS.1074 and bin64.fa_assembly.RAST.CDS.2802

8. isocitrate hydro-lyase (cis-aconitate-forming), EC 4.2.1.3
   Isocitrate ⇌ H2O + cis-Aconitate  (cytosol)
   Genes: bin64.fa_assembly.RAST.CDS.741_mRNA and bin64.fa_assembly.RAST.CDS.741 and bin64.fa_assembly.RAST.CDS.2108_mRNA and bin64.fa_assembly.RAST.CDS.2108

9. citrate hydro-lyase (cis-aconitate-forming), EC 4.2.1.4, 4.2.1.3
   Citrate ⇌ H2O + cis-Aconitate  (cytosol)
   Genes: bin64.fa_assembly.RAST.CDS.741_mRNA and bin64.fa_assembly.RAST.CDS.741 and bin64.fa_assembly.RAST.CDS.2108_mRNA and bin64.fa_assembly.RAST.CDS.2108

Subsystem: Citrate cycle (TCA cycle)